2-Acyl-sn-glycero-3-phosphoethanolamine (N-C18:0) metabolism (SMP0678205)

Organism: Escherichia coli O157:H7
Category: Metabolite Pathway / Metabolic
Propagated by homology from SMP0653520

Description:
The metabolism of 1-Acyl-sn-glycero-3-phosphoethanolamine compounds represents a tightly coordinated sequence of biosynthetic and degradative processes that connect lipid metabolism with central carbon pathways such as glycolysis. The pathway typically begins with the formation of glycerol 3-phosphate, generated through the NADPH-dependent reduction of dihydroxyacetone phosphate (DHAP) by glycerol-3-phosphate dehydrogenase, linking the lipid pathway to glycolytic intermediates. This glycerol 3-phosphate then serves as a foundational scaffold for phospholipid biosynthesis. In the first acylation step, glycerol-3-phosphate acyltransferase transfers an acyl group from a corresponding acyl-CoA (such as lauroyl-, myristoyl-, or palmitoyl-CoA) to the sn-1 position, producing a lysophosphatidic acid (LysoPA) species. A second acyl chain, typically unsaturated, is added at the sn-2 position by 1-acylglycerol-3-phosphate O-acyltransferase, forming a fully acylated phosphatidic acid (PA). This PA is then activated by CDP-diglyceride synthetase using cytidine triphosphate (CTP) to yield CDP-diacylglycerol (CDP-DG), a key intermediate in the biosynthesis of phospholipids. Through the action of phosphatidylserine synthase, L-serine is incorporated to form phosphatidylserine (PS), which is subsequently decarboxylated by phosphatidylserine decarboxylase to produce phosphatidylethanolamine (PE). This PE can then undergo N-acylation of its ethanolamine headgroup, catalyzed by phospholipase A1, which transfers an additional acyl group (often saturated) from an acyl-CoA to form 1-Acyl-sn-glycero-3-phosphoethanolamine (N-acyl-PE). At this point, the N-acyl-PE molecule may function as a membrane-associated signaling or structural lipid. However, it can also be routed back into central metabolism. Glycerophosphoryl diester phosphodiesterase hydrolyzes the compound to yield 1-acyl-sn-glycerol 3-phosphate, ethanolamine, and a proton. The liberated ethanolamine is further catabolized by ethanolamine ammonia-lyase, which converts it into acetaldehyde and ammonia. Acetaldehyde is then oxidized by acetaldehyde dehydrogenase in the presence of NAD⁺ and Coenzyme A to form acetyl-CoA, a core metabolic intermediate that feeds directly into the TCA cycle or glycolysis via the acetyl-CoA.

References:
PMID 8041620, PMID 9278503, PMID 16738553, PMID 10074094, PMID 6251087, PMID 6997313, PMID 1557036, PMID 2995358, PMID 2002065, PMID 9205837, PMID 3042771, PMID 7610040, PMID 1851953, PMID 2829735, PMID 9098055